Reactions with no subsystem in Saccharomyces cerevisiae S288C
Subsystem of Results_151012_glucose_0.25_iMM904_NADcorrected_1127_FTHFLm (tlawrence3/Tasmanian-Devil), a genome-scale metabolic model of Saccharomyces cerevisiae S288C. It holds 11 reactions and 9 genes.

1. R_ACACT1
   2 Acetyl_CoA → Acetoacetyl_CoA + Coenzyme_A  (cytosol)
   Genes: ERG10

2. R_ALCD2if
   Ethanol + Nicotinamide adenine dinucleotide → Acetaldehyde + H + Nicotinamide adenine dinucleotide reduced  (cytosol)
   Genes: ADH2

3. R_DHFRi
   7 8 Dihydrofolate + H + Nicotinamide adenine dinucleotide phosphate reduced → Nicotinamide adenine dinucleotide phosphate + 5 6 7 8 Tetrahydrofolate  (cytosol)
   Genes: DFR1

4. R_G5SADr
   L Glutamate 5 semialdehyde ⇌ 1 Pyrroline 5 carboxylate + H2O + H  (cytosol)

5. R_GLUDyi
   2_Oxoglutarate + H + Nicotinamide adenine dinucleotide phosphate reduced + Ammonium → L_Glutamate + H2O + Nicotinamide adenine dinucleotide phosphate  (cytosol)
   Genes: GDH1 or GDH3

6. R_HSDyi
   L Aspartate 4 semialdehyde + H + Nicotinamide adenine dinucleotide phosphate reduced → L_Homoserine + Nicotinamide adenine dinucleotide phosphate  (cytosol)
   Genes: HOM6

7. R_OCBTi
   Carbamoyl_phosphate + Ornithine → L_Citrulline + H + Phosphate  (cytosol)
   Genes: ARG3

8. R_PRMICIi
   1 5 Phosphoribosyl 5 5 phosphoribosylamino methylideneaminoimidazole 4 carboxamide → 5 5 phospho 1 deoxyribulos 1 ylamino methylideneamino 1 5 phosphoribosyl imidazole 4 carboxamide  (cytosol)
   Genes: HIS6

9. R_PSCVTi
   Phosphoenolpyruvate + Shikimate 5 phosphate → 5 O 1 Carboxyvinyl 3 phosphoshikimate + Phosphate  (cytosol)
   Genes: ARO1

10. R_SHK3D
   3_Dehydroshikimate + H + Nicotinamide adenine dinucleotide phosphate reduced → Nicotinamide adenine dinucleotide phosphate + Shikimate  (cytosol)
   Genes: ARO1

11. R_TMPKr
   ATP + Thiamin_monophosphate ⇌ ADP + Thiamine_diphosphate  (cytosol)